Amino Acid Metabolism in Alloiococcus otitis ATCC 51267
Subsystem of EMBL GEMs Alloiococcus otitis ATCC 51267, a genome-scale metabolic model of Alloiococcus otitis ATCC 51267. It holds 3 reactions and 2 genes.
The model file names no subsystems; reactions are grouped by the subsystem or pathway that their identifiers have in BiGG, VMH, KEGG or MetaCyc, so a group may be only a fragment of its pathway.

1. L-alanine dehydrogenase, EC 1.4.1.1
   L-Alanine + H2O + Nicotinamide adenine dinucleotide -> H+ + Nicotinamide adenine dinucleotide - reduced + Ammonium + Pyruvate  (cytosol)
   Genes: WP_003776300.1

2. Pyridoxal-5-phosphate synthase
   Glyceraldehyde 3-phosphate + L-Glutamine + Alpha-D-Ribose 5-phosphate -> L-Glutamate + H+ + 3 H2O + Phosphate + Pyridoxal 5'-phosphate  (cytosol)

3. Ornithine transacetylase, EC 2.3.1.35
   N2-Acetyl-L-ornithine + L-Glutamate <-> N-Acetyl-L-glutamate + Ornithine  (cytosol)
   Genes: WP_003777364.1

Genes: WP_003776300.1, WP_003777364.1